459_or_mb1_mdr_rdr_dp_mb2_lib_bz_fix (JorgeAEP/JorgeEspejel_MasterThesis): Lysine metabolism
Organism: an organism or community that the file does not name
12 reactions and 15 genes.
The model file names no subsystems; reactions are grouped by the subsystem or pathway that their identifiers have in BiGG, VMH, KEGG or MetaCyc, so a group may be only a fragment of its pathway.

1. D Amino acid dehydrogenase
   Flavin adenine dinucleotide oxidized + H2O + D-Lysine → Flavin adenine dinucleotide reduced + Ammonium + 6-Amino-2-oxohexanoate  (cytosol)
   Genes: FOINLA_03338 or FOINLA_06038 or FOINLA_06480

2. PPD2CSPp spontaneous cyclization reaction
   6-Amino-2-oxohexanoate → Delta1-Piperideine-2-carboxylate + H2O  (cytosol)
   Genes: none (spontaneous)

3. L PipecolateNADP 2 oxidoreductase, EC 1.5.1.1, 1.5.1.21, 1.5.1.25
   Delta1-Piperideine-2-carboxylate + H+ + Nicotinamide adenine dinucleotide phosphate - reduced → L-pipecolic acid; piperidine-2-carboxylic acid + Nicotinamide adenine dinucleotide phosphate  (cytosol)
   Genes: FOINLA_07308

4. L Pipecolateoxygen 1 6 oxidoreductase, EC 1.5.3.7
   L-pipecolic acid; piperidine-2-carboxylic acid + O2 → Hydrogen peroxide + H+ + 2,3,4,5-Tetrahydropyridine-2-carboxylate  (cytosol)
   Genes: FOINLA_05130

5. AAPSAS, EC 1.2.1.31, 1.4.1.18
   H2O + H+ + 2,3,4,5-Tetrahydropyridine-2-carboxylate ⇌ L 2 Aminoadipate 6 semialdehyde  (cytosol)
   Genes: none (spontaneous)

6. L-aminoadipate-semialdehyde dehydrogenase (NADH), EC 1.2.1.31
   L 2 Aminoadipate 6 semialdehyde + H2O + Nicotinamide adenine dinucleotide → L 2 Aminoadipate + 2 H+ + Nicotinamide adenine dinucleotide - reduced  (cytosol)
   Genes: FOINLA_02507

7. 2 aminoadipate transaminase, EC 2.6.1.39
   2 Oxoadipate + L-Glutamate ⇌ L 2 Aminoadipate + 2-Oxoglutarate  (cytosol)
   Genes: FOINLA_00152 or FOINLA_06207 or FOINLA_06650

8. 5-aminopentanoate:2-oxoglutarate aminotransferase, EC 2.6.1.48
   5-Aminopentanoate + 2-Oxoglutarate ⇌ L-Glutamate + 5-Oxopentanoate  (cytosol)

9. Glutarate-semialdehyde:NAD+ oxidoreductase, EC 1.2.1.20
   H2O + Nicotinamide adenine dinucleotide + 5-Oxopentanoate ⇌ Glutarate + 2 H+ + Nicotinamide adenine dinucleotide - reduced  (cytosol)
   Genes: FOINLA_02580 or FOINLA_05134

10. Glutaryl-CoA synthetase, EC 6.2.1.6
   ATP + Coenzyme A + Glutarate → ADP + Glutaryl-CoA mitochondria + Phosphate  (cytosol)
   Genes: FOINLA_02331

11. Glutaryl CoAdihydrolipoamide S succinyltransferase, EC 2.3.1.61
   S-Glutaryldihydrolipoamide + Coenzyme A ⇌ Dihydrolipoamide + Glutaryl-CoA mitochondria  (cytosol)
   Genes: FOINLA_02329 or FOINLA_02330

12. Glutaryl-CoA dehydrogenase (citosol), EC 1.3.8.6, 1.3.99.7
   Flavin adenine dinucleotide oxidized + H+ + Glutaryl-CoA mitochondria → Crotonoyl-CoA + CO2 + Flavin adenine dinucleotide reduced  (cytosol)
   Genes: FOINLA_06482